Citrate cycle (TCA cycle) - Capnocytophaga sp. ARDL2
KEGG pathway capa00020
Organism: Capnocytophaga sp. ARDL2 (Prokaryotes > Bacteria > Bacteroidota > Capnocytophaga)
Projected from a reference pathway through KEGG orthologs, so not all of it need apply to this organism.
Only part of this genome's gene assignments is listed here.
Class: Metabolism > Carbohydrate metabolism

[Reactions]
- Enzyme N6-(dihydrolipoyl)lysine <=> Enzyme N6-(lipoyl)lysine. Enzyme N6-(dihydrolipoyl)lysine + NAD+ <=> Enzyme N6-(lipoyl)lysine + NADH + H+ (R07618, EC 1.8.1.4). Catalysed by dihydrolipoyl dehydrogenase: lpdA (AB4865_12180).
- Succinyl-CoA <=> Succinate. ATP + Succinate + CoA <=> ADP + Orthophosphate + Succinyl-CoA (R00405, EC 6.2.1.5). Catalysed by succinyl-CoA synthetase alpha subunit: sucD (AB4865_06010); succinyl-CoA synthetase beta subunit: sucC (AB4865_11900).
- Pyruvate + Thiamin diphosphate => 2-(alpha-Hydroxyethyl)thiamine diphosphate. Pyruvate + Thiamin diphosphate <=> 2-(alpha-Hydroxyethyl)thiamine diphosphate + CO2 (R00014, EC 1.2.4.1). Catalysed by pyruvate dehydrogenase E1 component subunit alpha: pdhA (AB4865_11915).
- 2-(alpha-Hydroxyethyl)thiamine diphosphate + Enzyme N6-(lipoyl)lysine <=> [Dihydrolipoyllysine-residue acetyltransferase] S-acetyldihydrolipoyllysine + Thiamin diphosphate (R03270, EC 1.2.4.1). Catalysed by pyruvate dehydrogenase E1 component subunit alpha: pdhA.
